A KEGG organism pathway
Organism: Mycoplasmopsis bovis PG45 (Prokaryotes > Bacteria > Mycoplasmatota > Mycoplasmopsis)
The steps and any description are KEGG's general ones. This genome's genes are matched to them by orthology.

[Reactions]
1-Acyl-sn-glycerol 3-phosphate => Phosphatidate. Phosphatidate + CoA <=> 1-Acyl-sn-glycerol 3-phosphate + Acyl-CoA (R02241, EC 2.3.1.51). Catalysed by 1-acyl-sn-glycerol-3-phosphate acyltransferase: MBOVPG45_0834.
Glycerol => sn-Glycerol 3-phosphate. ATP + Glycerol <=> ADP + sn-Glycerol 3-phosphate (R00847, EC 2.7.1.30). Catalysed by glycerol kinase: glpK (MBOVPG45_0529).
Acyl phosphate + sn-Glycerol 3-phosphate => 1-Acyl-sn-glycerol 3-phosphate. Acyl phosphate + sn-Glycerol 3-phosphate <=> 1-Acyl-sn-glycerol 3-phosphate + Orthophosphate (R12241, EC 2.3.1.275). Catalysed by acyl phosphate:glycerol-3-phosphate acyltransferase: plsY (MBOVPG45_0451).
Acyl-[acyl-carrier protein] => Acyl phosphate. Acyl-[acyl-carrier protein] + Orthophosphate <=> Acyl phosphate + Acyl-carrier protein (R12240, EC 2.3.1.274). Catalysed by phosphate acyltransferase: plsX (MBOVPG45_0522).

The pathway described above: Glycerolipid metabolism - Mycoplasmopsis bovis PG45
KEGG pathway mbv00561
Class: Metabolism > Lipid metabolism
